. (ModelSEED/MicrobiomeNotebooks): Peptidoglycan biosynthesis
Organism: Ruminococcus gauvreauii DSM 19829
7 reactions and 8 genes.
The model file names no subsystems; reactions are grouped by the subsystem or pathway that their identifiers have in BiGG, VMH, KEGG or MetaCyc, so a group may be only a fragment of its pathway.

reaction | equation | compartment | EC | gene rule | PMID
UDP-N-acetylmuramoyl-L-alanyl-D-glutamyl-L-lysine:alanyl-D-alanine | ATP + Ala-Ala + UDP-N-acetylmuramoyl-L-alanyl-gamma-D-glutamyl-L-lysine -> ADP + Phosphate + H+ + UDPMurAc(oyl-L-Ala-D-gamma-Glu-L-Lys-D-Ala-D-Ala) | cytosol | 6.3.2.10 | DBGIOG_07915 | -
UDPMurAc(oyl-L-Ala-D-gamma-Glu-L-Lys-D-Ala-D-Ala):undecaprenyl-phosphate phospho-N-acetylmuramoyl-pentapeptide-transferase | Undecaprenylphosphate + UDPMurAc(oyl-L-Ala-D-gamma-Glu-L-Lys-D-Ala-D-Ala) <-> UMP + MurAc(oyl-L-Ala-D-gamma-Glu-L-Lys-D-Ala-D-Ala)-diphospho- undecaprenol | cytosol | 2.7.8.13 | DBGIOG_02215 or DBGIOG_14130 | -
UDP-N-acetylmuramoyl-L-alanyl-gamma-D-glutamyl-meso-2,6-diaminopimeloyl-D-alanyl-D-alanine:undecaprenyl-phosphate phospho-N-acetylmuramoyl-pentapeptide-transferase | Undecaprenylphosphate + UDP-N-acetylmuramoyl-L-alanyl-D-glutamyl-6-carboxy-L-lysyl-D-alanyl- D-alanine <-> UMP + Undecaprenyl-diphospho-N-acetylmuramoyl-L-alanyl-D-glutamyl-meso-2-6-diaminopimeloyl-D-alanyl-D-alanine | cytosol | 2.7.8.13 | DBGIOG_02215 or DBGIOG_14130 | -
UDP-N-acetyl-D-glucosamine:undecaprenyl-diphospho-N-acetylmuramoyl-L-alanyl-gamma-D-glutamyl-meso-2,6-diaminopimeloyl-D-alanyl-D-alanine 4-beta-N-acetylglucosaminlytransferase | UDP-N-acetylglucosamine + Undecaprenyl-diphospho-N-acetylmuramoyl-L-alanyl-D-glutamyl-meso-2-6-diaminopimeloyl-D-alanyl-D-alanine <-> UDP + Undecaprenyl-diphospho-N-acetylmuramoyl--N-acetylglucosamine-L-ala-D-glu-meso-2-6-diaminopimeloyl-D-ala-D-ala | cytosol | 2.4.1.227 | DBGIOG_06535 | -
UDP-N-acetyl-D-glucosamine:N-acetyl-alpha-D-muramyl(oyl-L-Ala-gamma-D-Glu-L-Lys-D-Ala-D-Ala)-diphosphoundecaprenol 4-beta-N-acetylglucosaminlytransferase | UDP-N-acetylglucosamine + MurAc(oyl-L-Ala-D-gamma-Glu-L-Lys-D-Ala-D-Ala)-diphospho- undecaprenol <-> UDP + Undecaprenyl-diphospho-N-acetylmuramoyl-(N-acetylglucosamine)-L-alanyl-gamma-D-glutamyl-L-lysyl-D-alanyl-D-alanine | cytosol | 2.4.1.227 | DBGIOG_06535 | -
Undecaprenyl-diphospho-N-acetylmuramoyl-(N-acetylglucosamine)-L-alanyl-gamma-D-glutamyl-L-lysyl-D-alanyl-D-alanine:ammonia ligase (ADP-forming) | ATP + NH3 + Undecaprenyl-diphospho-N-acetylmuramoyl-(N-acetylglucosamine)-L-alanyl-gamma-D-glutamyl-L-lysyl-D-alanyl-D-alanine -> ADP + Phosphate + H+ + Undecaprenyl-diphospho-N-acetylmuramoyl-(N-acetylglucosamine)-L-alanyl-D-isoglutaminyl-L-lysyl-D-alanyl-D-alanine | cytosol | 6.3.5.- | DBGIOG_06270 or DBGIOG_12365 | -
Undecaprenyl-diphosphate phosphohydrolase | H2O + Bactoprenyl diphosphate -> Phosphate + 2 H+ + Undecaprenylphosphate | cytosol | 3.6.1.27 | DBGIOG_00160 or DBGIOG_13825 | -

Genes: DBGIOG_06535, DBGIOG_02215, DBGIOG_14130, DBGIOG_06270, DBGIOG_12365, DBGIOG_07915, DBGIOG_00160, DBGIOG_13825